De Novo Triacylglycerol Biosynthesis TG(21:0/i-15:0/a-25:0) (SMP0035766, PW036668)

Organism: Homo sapiens
Category: Metabolic

Description
A triglyceride (TG, triacylglycerol, TAG, or triacylglyceride) is an ester derived from glycerol and three fatty acids. Triglycerides are the main constituents of body fat in humans and other animals, as well as vegetable fat. They are also present in the blood to enable the bidirectional transference of adipose fat and blood glucose from the liver, and are a major component of human skin oils. (Wikipedia) De novo biosynthesis of triglycerides is also known as the phosphatidic acid pathway, and it is mainly associated with the liver and adipose tissue. All membrane-localized enzymes are coloured dark green in the image. First, dihydroxyacetone phosphate (or glycerone phosphate) from glycolysis is used by the cytosolic enzyme glycerol-3-phosphate dehydrogenase [NAD(+)] to synthesize sn-glycerol 3-phosphate. Second, the mitochondrial outer membrane enzyme glycerol-3-phosphate acyltransferase esterifies an acyl-group to the sn-1 position of sn-glycerol 3-phosphate to form 1-acyl-sn-glycerol 3-phosphate (lysophosphatidic acid or LPA). The next three steps are localized to the endoplasmic reticulum membrane. The enzyme 1-acyl-sn-glycerol-3-phosphate acyltransferase converts LPA into phosphatidic acid (1,2-diacyl-sn-glycerol 3-phosphate) by esterifying an acyl-group to the sn-2 position of the glycerol backbone. Next, magnesium-dependent phosphatidate phosphatase catalyzes the conversion of phosphatidic acid into diacylglycerol. Last, the enzyme diacylglycerol O-acyltransferase synthesizes triacylglycerol from diacylglycerol and a fatty acyl-CoA.

Reactions
1. NADH + Dihydroxyacetone phosphate + Hydrogen Ion => NAD + Glycerol 3-phosphate; enzyme: Glycerol-3-phosphate dehydrogenase [NAD(+)], cytoplasmic (GPD1)
2. Heneicosanoyl-CoA + Glycerol 3-phosphate => Coenzyme A + LPA(21:0/0:0); enzyme: Glycerol-3-phosphate acyltransferase 1, mitochondrial (GPAM)
3. Isopentadecanoyl-CoA + LPA(21:0/0:0) => Coenzyme A + PA(21:0/i-15:0); enzyme: 1-acyl-sn-glycerol-3-phosphate acyltransferase alpha (AGPAT1)
4. Water + PA(21:0/i-15:0) => DG(21:0/i-15:0/0:0) + Phosphate; enzyme: Phosphatidate phosphatase LPIN1 (LPIN1)
5. Anteisopentacosanoyl-CoA + DG(21:0/i-15:0/0:0) => Coenzyme A + TG(21:0/i-15:0/a-25:0); enzyme: Diacylglycerol O-acyltransferase 1 (DGAT1)

Linked pathways
Glycolysis via Dihydroxyacetone phosphate

Proteins
Glycerol-3-phosphate acyltransferase 1, mitochondrial (GPAM, Q9HCL2); Glycerol-3-phosphate dehydrogenase [NAD(+)], cytoplasmic (GPD1, P21695); 1-acyl-sn-glycerol-3-phosphate acyltransferase alpha (AGPAT1, Q99943); Diacylglycerol O-acyltransferase 1 (DGAT1, O75907); Phosphatidate phosphatase LPIN1 (LPIN1, Q14693)

Metabolites
Anteisopentacosanoyl-CoA; Coenzyme A; DG(21:0/i-15:0/0:0); Dihydroxyacetone phosphate; Glycerol 3-phosphate; Heneicosanoyl-CoA; Hydrogen Ion; Isopentadecanoyl-CoA; LPA(21:0/0:0); NAD; NADH; PA(21:0/i-15:0); Phosphate; TG(21:0/i-15:0/a-25:0); Water

References
PMID 18238778, PMID 21873652, PMID 16214399, PMID 8944226, PMID 24549054, PMID 7772607, PMID 14702039, PMID 17974005